Mannan Metabolism in an organism or community that the file does not name
Subsystem of SRR9219922.asm1 (Gibbons-Lab/2021_microbiome_course_data), a genome-scale metabolic model of an organism or community that the file does not name. It holds 7 reactions and 1 gene.
The model file names no subsystems; reactions are grouped by the subsystem or pathway that their identifiers have in BiGG, VMH, KEGG or MetaCyc, so a group may be only a fragment of its pathway.

1. Hydrolysis of galactomannan (GALMAN4)
   Galactomannan(n=4 repeat units mannose, alpha-1,4 man) + 3 H2O → D-Galactose + 3 D-Mannose  (cytosol)
   Genes: k141_343_4

2. Hydrolysis of galactomannan (GALMAN6)
   Galactomannan(n=6 repeat units mannose, alpha-1,4 man) + 5 H2O → 2 D-Galactose + 4 D-Mannose  (cytosol)
   Genes: k141_343_4

3. Hydrolysis of glucomannan (GLCMAN4)
   Glucomannan (n=4 repeat units, glc beta-1,4 man) + 3 H2O → D-Glucose + 3 D-Mannose  (cytosol)
   Genes: k141_343_4

4. Hydrolysis of glucomannan (GLCMAN6)
   Glucomannan (n=6 repeat units, glc beta-1,4 man) + 5 H2O → 2 D-Glucose + 4 D-Mannose  (cytosol)
   Genes: k141_343_4

5. Mannase (MANA3)
   H2O + Mannotetraose → D-Mannose + Mannotriose (beta-1,4)  (cytosol)
   Genes: k141_343_4

6. Mannase (MANA2)
   H2O + Mannotriose (beta-1,4) → D-Mannose + Mannobiose (beta-1,4)  (cytosol)
   Genes: k141_343_4

7. Mannase (MANA1)
   H2O + Mannobiose (beta-1,4) → 2 D-Mannose  (cytosol)
   Genes: k141_343_4